Path2Models BMID000000141540: Peptidoglycan biosynthesis
Organism: Moranella endobia (strain PCIT)
5 reactions and 6 genes.
The model assigns no subsystems; reactions are grouped by the KEGG pathway of their KEGG reaction, so a group may be only a fragment of its pathway. Arrows are two-way because the pipeline did not curate directions.

1. undecaprenyl-diphosphate phosphohydrolase, EC 3.6.1.27
   H2O + Undecaprenyl diphosphate ⇌ H(+) + ditrans,octacis-undecaprenyl phosphate + phosphate  (intracellular)
   Genes: MEPCIT_033 or MetaCyc_GHNJ_33_MONOMER

2. UDPMurAc(oyl-L-Ala-D-gamma-Glu-L-Lys-D-Ala-D-Ala):undecaprenyl-phosphate phospho-N-acetylmuramoyl-pentapeptide-transferase, EC 2.7.8.13
   undecaprenyldiphosphonato-N-acetylmuramoyl-L-alanyl-D-gamma-glutamyl-L-lysyl-D-alanyl-D-alanine + UMP(2-) ⇌ UDP-N-acetyl-alpha-D-muramoyl-L-alanyl-gamma-D-glutamyl-L-lysyl-D-alanyl-D-alanine + ditrans,octacis-undecaprenyl phosphate  (intracellular)
   Genes: MEPCIT_217

3. UDP-N-acetylmuramoyl-L-alanyl-gamma-D-glutamyl-meso-2,6-diaminopimeloyl-D-alanyl-D-alanine:undecaprenyl-phosphate phospho-N-acetylmuramoyl-pentapeptide-transferase, EC 2.7.8.13
   UDP-N-acetylmuramoyl-L-alanyl-D-glutamyl-6-carboxy-L-lysyl-D-alanyl-D-alanine + ditrans,octacis-undecaprenyl phosphate ⇌ N-acetylmuramoyl-L-alanyl-D-glutamyl-meso-2,6-diaminopimelyl-D-alanyl-D-alanine-diphosphoundecaprenol + UMP(2-)  (intracellular)
   Genes: MEPCIT_217 or MetaCyc_GHNJ_223_MONOMER

4. UDP-N-acetyl-D-glucosamine:undecaprenyl-diphospho-N-acetylmuramoyl-L-alanyl-gamma-D-glutamyl-meso-2,6-diaminopimeloyl-D-alanyl-D-alanine 4-beta-N-acetylglucosaminlytransferase, EC 2.4.1.227
   H(+) + N-acetylmuramoyl-L-alanyl-D-glutamyl-meso-2,6-diaminopimelyl-D-alanyl-D-alanine-diphosphoundecaprenyl-N-acetylglucosamine + UDP ⇌ N-acetylmuramoyl-L-alanyl-D-glutamyl-meso-2,6-diaminopimelyl-D-alanyl-D-alanine-diphosphoundecaprenol + UDP-N-acetyl-alpha-D-glucosamine(2-)  (intracellular)
   Genes: MEPCIT_219 or MetaCyc_GHNJ_225_MONOMER

5. UDP-N-acetyl-D-glucosamine:N-acetyl-alpha-D-muramyl(oyl-L-Ala-gamma-D-Glu-L-Lys-D-Ala-D-Ala)-diphosphoundecaprenol 4-beta-N-acetylglucosaminlytransferase, EC 2.4.1.227
   H(+) + undecaprenyldiphosphonato-N-acetyl-(N-acetylglucosaminyl)muramoyl-L-alanyl-gamma-D-glutamyl-L-lysyl-D-alanyl-D-alanine + UDP ⇌ undecaprenyldiphosphonato-N-acetylmuramoyl-L-alanyl-D-gamma-glutamyl-L-lysyl-D-alanyl-D-alanine + UDP-N-acetyl-alpha-D-glucosamine(2-)  (intracellular)
   Genes: MEPCIT_219 or MetaCyc_GHNJ_225_MONOMER